De Novo Triacylglycerol Biosynthesis TG(20:0/21:0/21:0) (SMP0108389, PW109431)

Organism: Bos taurus
Category: Metabolite Pathway / Metabolic
Propagated by homology from SMP0026407

Summary:
A triglyceride (TG, triacylglycerol, TAG, or triacylglyceride) is an ester derived from glycerol and three fatty acids. Triglycerides are the main constituents of body fat in humans and other animals, as well as vegetable fat. They are also present in the blood to enable the bidirectional transference of adipose fat and blood glucose from the liver, and are a major component of human skin oils (Wikipedia). De novo biosynthesis of triglycerides is also known as the phosphatidic acid pathway, and it is mainly associated with the liver and adipose tissue. All membrane-localized enzymes are coloured dark green in the image. First, dihydroxyacetone phosphate (or glycerone phosphate) from glycolysis is used by the cytosolic enzyme glycerol-3-phosphate dehydrogenase [NAD(+)] to synthesize sn-glycerol 3-phosphate. Second, the mitochondrial outer membrane enzyme glycerol-3-phosphate acyltransferase esterifies an acyl-group to the sn-1 position of sn-glycerol 3-phosphate to form 1-acyl-sn-glycerol 3-phosphate (lysophosphatidic acid or LPA). The next three steps are localized to the endoplasmic reticulum membrane. The enzyme 1-acyl-sn-glycerol-3-phosphate acyltransferase converts LPA into phosphatidic acid (1,2-diacyl-sn-glycerol 3-phosphate) by esterifying an acyl-group to the sn-2 position of the glycerol backbone. Next, magnesium-dependent phosphatidate phosphatase catalyzes the conversion of phosphatidic acid into diacylglycerol. Last, the enzyme diacylglycerol O-acyltransferase synthesizes triacylglycerol from diacylglycerol and a fatty acyl-CoA.

Proteins:
Glycerol-3-phosphate dehydrogenase [NAD(+)], cytoplasmic (GPD1, Q5EA88); Dihydroxyacetone phosphate acyltransferase (GNPAT, A4IF87); Lipin 1 (LPIN1, E1BPE8); Diacylglycerol O-acyltransferase 1 (DGAT1, Q8MK44); 1-acyl-sn-glycerol-3-phosphate acyltransferase alpha (AGPAT1, Q95JH2)

Metabolites:
Coenzyme A; DG(20:0/21:0/0:0); Dihydroxyacetone phosphate; Eicosanoyl-CoA; Glycerol 3-phosphate; Heneicosanoyl-CoA; Hydrogen Ion; LPA(20:0/0:0); NAD; NADH; PA(20:0/21:0); Phosphate; TG(20:0/21:0/21:0); Water

Reactions:
1. NADH + Dihydroxyacetone phosphate + Hydrogen Ion => NAD + Glycerol 3-phosphate; enzyme: Glycerol-3-phosphate dehydrogenase [NAD(+)], cytoplasmic (GPD1)
2. Eicosanoyl-CoA + Glycerol 3-phosphate => Coenzyme A + LPA(20:0/0:0); enzyme: Dihydroxyacetone phosphate acyltransferase (GNPAT)
3. Transport: LPA(20:0/0:0) [Mitochondrial Outer Membrane] => LPA(20:0/0:0) [Endoplasmic Reticulum Membrane]
4. LPA(20:0/0:0) + Heneicosanoyl-CoA => Coenzyme A + PA(20:0/21:0); enzyme: 1-acyl-sn-glycerol-3-phosphate acyltransferase alpha (AGPAT1)
5. Water + PA(20:0/21:0) => DG(20:0/21:0/0:0) + Phosphate; enzyme: Lipin 1 (LPIN1)
6. Heneicosanoyl-CoA + DG(20:0/21:0/0:0) => Coenzyme A + TG(20:0/21:0/21:0); enzyme: Diacylglycerol O-acyltransferase 1 (DGAT1)

Linked pathways:
Glycolysis via Dihydroxyacetone phosphate

References:
PMID 8944226, PMID 16305752, PMID 11860120, PMID 19393038, PMID 11827942, PMID 12077321